One subsystem of Methylibium_0 (cgj-tang/MAMBO_MCMC_run), a genome-scale metabolic model of an organism or community that the file does not name: 5 reactions and 14 genes.
The model file names no subsystems; reactions are grouped by the subsystem or pathway that their identifiers have in BiGG, VMH, KEGG or MetaCyc, so a group may be only a fragment of its pathway.

1. (S)-3-Hydroxybutanoyl-CoA 3-epimerase, EC 5.1.2.3
   (S)-3-Hydroxybutyryl-CoA ⇌ (R)-3-Hydroxybutanoyl-CoA  (cytosol_0)
   Genes: kb|g.1421.peg.994

2. (S)-3-Hydroxybutanoyl-CoA:NAD+ oxidoreductase, EC 1.1.1.211, 1.1.1.35
   NAD + (S)-3-Hydroxybutyryl-CoA ⇌ NADH + H+ + Acetoacetyl-CoA  (cytosol_0)
   Genes: unknown gene and ((kb|g.1421.peg.3944) or (kb|g.1421.peg.994))

3. Acetyl-CoA:acetyl-CoA C-acetyltransferase, EC 2.3.1.9
   2 Acetyl-CoA ⇌ CoA + Acetoacetyl-CoA  (cytosol_0)
   Genes: ((kb|g.1421.peg.869) or (kb|g.1421.peg.70) or (kb|g.1421.peg.692)) or ((kb|g.1421.peg.869) or (kb|g.1421.peg.2107) or (kb|g.1421.peg.3401) or (kb|g.1421.peg.70) or (kb|g.1421.peg.692))

4. (S)-3-Hydroxybutanoyl-CoA hydro-lyase, EC 4.2.1.-, 4.2.1.17, 4.2.1.55
   (S)-3-Hydroxybutyryl-CoA ⇌ H2O + Crotonyl-CoA  (cytosol_0)
   Genes: (kb|g.1421.peg.3324) or (kb|g.1421.peg.657) or (kb|g.1421.peg.4043) or (kb|g.1421.peg.873) or (kb|g.1421.peg.3944) or (kb|g.1421.peg.994) or (kb|g.1421.peg.3929) or (kb|g.1421.peg.2737)

5. Butanoyl-CoA:oxygen 2-oxidoreductase, EC 1.3.3.6, 1.3.8.1, 1.3.99.-
   Crotonyl-CoA + FADH2 → FAD + Butyryl-CoA  (cytosol_0)
   Genes: kb|g.1421.peg.2991

Subsystem: Fatty Acid Degradation